698955.3 (emmamglass/bacterialvaginosis_interactions): Vitamin B6 metabolism
Organism: Gardnerella vaginalis 55152
4 reactions and 2 genes.
The model file names no subsystems; reactions are grouped by the subsystem or pathway that their identifiers have in BiGG, VMH, KEGG or MetaCyc, so a group may be only a fragment of its pathway.
Identifiers like gvg:HMPREF0421_20865 are KEGG genes, often of other species, which seem to stand in for this genome's matching genes.

reaction | equation | compartment | EC | gene rule | PMID
rxn03446_c: O-Phospho-4-hydroxy-L-threonine phospho-lyase (adding water) | 4-(Phosphonooxy)-threonine + H2O -> 4-Hydroxy-L-threonine + Phosphate | cytosol | 4.2.3.1 | gvg:HMPREF0421_20865 | -
rxn38275_c: PYRIDOXINE-4-DEHYDROGENASE-RXN | Pyridoxol + NADP <-> Pyridoxal + NADPH + H+ | cytosol | 1.1.1.65 | gvg:HMPREF0421_20336 | -
rxn00124_c: ATP:pyridoxal 5'-phosphotransferase | ATP + Pyridoxal <-> Pyridoxal phosphate + ADP + H+ | cytosol | 2.7.1.35 | - | -
rxn05144_c: Pyridoxal 5-Phosphate Synthase | L-Glutamine + Glyceraldehyde3-phosphate + D-Ribulose5-phosphate -> 3 H2O + Phosphate + Pyridoxal phosphate + L-Glutamate + H+ | cytosol | - | - | -